guanine and guanosine salvage in an organism or community that the file does not name
Subsystem of protein (wtscott31/megasphaera-mjr8396c-gem), a genome-scale metabolic model of an organism or community that the file does not name. It holds 3 reactions and 2 genes.

- PRPP + Adenine => PPi + H+ + AMP in the cytosol. AMP:diphosphate phospho-D-ribosyltransferase (EC 2.4.2.7), encoded by WP_003809278.1.
- PRPP + Guanine => PPi + H+ + GMP in the cytosol. GMP:diphosphate 5-phospho-alpha-D-ribosyltransferase (EC 2.4.2.22), encoded by WP_003809278.1.
- PRPP + XAN => PPi + H+ + XMP in the cytosol. XMP:pyrophosphate phosphoribosyltransferase (EC 2.4.2.22), encoded by WP_003809512.1.